28189.7 (emmamglass/Bacterial_Pathogens_GENRE_Database): Fructose and mannose metabolism
Organism: Capnocytophaga cynodegmi
12 reactions and 15 genes.
The model file names no subsystems; reactions are grouped by the subsystem or pathway that their identifiers have in BiGG, VMH, KEGG or MetaCyc, so a group may be only a fragment of its pathway.
Gene identifiers with a prefix, such as ccyn:CGC48_02710, appear to be sequence matches in KEGG and can belong to other species.

1. beta-D-Fructan fructohydrolase (rxn15088_c), EC 3.2.1.80
   Levan + H2O <=> D-Fructose  (cytosol)
   Genes: ccyn:CGC48_02710

2. ATP:D-fructose 6-phosphotransferase (rxn32658_c), EC 2.7.1.1, 2.7.1.4
   ATP + D-Fructose <=> ADP + H+ + 6-O-phosphonato-beta-D-fructofuranose  (cytosol)
   Genes: ccyn:CGC48_03545 or ccyn:CGC48_02720

3. D-mannose-6-phosphate aldose-ketose-isomerase (rxn32684_c), EC 5.3.1.8
   D-mannose-6-phosphate <=> 6-O-phosphonato-beta-D-fructofuranose  (cytosol)
   Genes: ccyn:CGC48_01820

4. D-Allose-6-Phosphate Aldose-Ketose-Isomerase (rxn08113_c), EC 5.3.1.-
   D-Allose 6-phosphate <=> Allulose 6-phosphate  (cytosol)
   Genes: ccyn:CGC48_05765

5. D-Fructose 1-phosphate D-glyceraldehyde-3-phosphate-lyase (rxn38459_c), EC 4.1.2.13
   D-fructose-1-phosphate <=> D-Glyceraldehyde + Glycerone-phosphate  (cytosol)
   Genes: ccyn:CGC48_00435

6. L-Rhamnulose-1-phosphate lactaldehyde-lyase (rxn01621_c), EC 4.1.2.19
   L-Rhamnulose 1-phosphate <=> L-Lactaldehyde + Glycerone-phosphate  (cytosol)
   Genes: ccyn:CGC48_07880

7. beta-D-mannan hydrolases (rxn15184_c), EC 3.2.1.25
   1,4-beta-D-Mannan + H2O <=> 2 beta-D-Mannose  (cytosol)
   Genes: tje:TJEJU_3613 or ccyn:CGC48_06480

8. L-Fucose Aldose-Ketose-Isomerase (rxn02263_c), EC 5.3.1.25, 5.3.1.3
   L-Fucose <=> L-Fuculose  (cytosol)
   Genes: ccyn:CGC48_07890

9. ATP:L-fuculose 1-phosphotransferase (rxn02319_c), EC 2.7.1.51
   L-Fuculose + ATP <=> L-Fuculose1-phosphate + ADP + H+  (cytosol)
   Genes: ccyn:CGC48_07885

10. D-Mannose 6-phosphate 1,6-phosphomutase (rxn32754_c), EC 5.4.2.8
   D-Mannose1-phosphate <=> D-mannose-6-phosphate  (cytosol)
   Genes: ccyn:CGC48_00575

11. Mannose-1-Phosphate Guanylyltransferase (rxn33633_c), EC 2.7.7.13
   GTP + D-Mannose1-phosphate => PPi + GDP-mannose  (cytosol)
   Genes: ful:C4N20_04100 or ccyn:CGC48_00565

12. GDP-D-mannose 4,6-dehydratase (rxn38114_c), EC 4.2.1.47
   GDP-mannose => GDP-4-dehydro-D-rhamnose + H2O  (cytosol)
   Genes: hty:BN2458_PEG0800

Genes: ccyn:CGC48_02710, ccyn:CGC48_07885, ccyn:CGC48_05765, ccyn:CGC48_00435, tje:TJEJU_3613, ccyn:CGC48_06480, ccyn:CGC48_07890, ccyn:CGC48_00575, ccyn:CGC48_03545, ccyn:CGC48_02720, ful:C4N20_04100, ccyn:CGC48_00565, hty:BN2458_PEG0800, ccyn:CGC48_01820, ccyn:CGC48_07880